AGORA2 Enterococcus faecalis TX0309A: Butanoate metabolism
Organism: Enterococcus faecalis TX0309A
3 reactions and 4 genes.

- (S)-2-Acetolactate + H+ => (R)-Acetoin + CO2 in the cytosol. acetolactate decarboxylase (EC 4.1.1.5), encoded by HMPREF9506_RS18110 or WP_002357922.1.
- (R)-Acetoin + CoA + NAD+ <=> Acetaldehyde + Acetyl-CoA + H+ + NADH in the cytosol. acetoin dehydrogenase complex (EC 2.3.1.190), no gene assigned.
- ATP + Butyrate <=> ADP + Butanoyl phosphate in the cytosol. Butyrate kinase, reversible (EC 2.7.2.7), encoded by WP_002369343.1 or HMPREF9506_RS15615.